Fatty Acid Degradation in Desulfomicrobium orale DSM 12838
Subsystem of 888061.5 (emmamglass/ProbioticsAndWomensHealth), a genome-scale metabolic model of Desulfomicrobium orale DSM 12838. It holds 7 reactions and 7 genes.
The model file names no subsystems; reactions are grouped by the subsystem or pathway that their identifiers have in BiGG, VMH, KEGG or MetaCyc, so a group may be only a fragment of its pathway.
Gene identifiers with a prefix, such as doa:AXF15_04965, appear to be sequence matches in KEGG and can belong to other species.

- 1-Alcohol + NAD <-> RCHO + NADH + H+ in the cytosol. primary_alcohol:NAD+ oxidoreductase (EC 1.1.1.1, 1.1.1.71), encoded by doa:AXF15_04965 or doa:AXF15_04970 or doa:AXF15_07760 or llj:LG36_1495.
- Butyryl-CoA + FAD <-> Crotonyl-CoA + FADH2 in the cytosol. Butanoyl-CoA:oxygen 2-oxidoreductase (EC 1.3.3.6, 1.3.8.1, 1.3.99.-), encoded by dalk:DSCA_58830.
- H2O + Crotonyl-CoA <-> (S)-3-Hydroxybutyryl-CoA in the cytosol. Probable Enoyl-Coa Hydratase/Isomerase (EC 4.2.1.-, 4.2.1.17, 4.2.1.55), encoded by dex:HWD60_13890.
- (S)-3-Hydroxybutyryl-CoA + NAD <-> Acetoacetyl-CoA + NADH + H+ in the cytosol. Long-Chain-3-Hydroxyacyl-Coa Dehydrogenase (EC 1.1.1.211, 1.1.1.35), encoded by cbw:RR42_s3042.
- (2E)-Dodecenoyl-CoA + FADH2 -> Lauroyl-CoA + FAD in the cytosol. Lauroyl-CoA:(acceptor) 2,3-oxidoreductase (EC 1.3.3.6, 1.3.99.-, 1.3.99.13), encoded by dalk:DSCA_58830.
- (2E)-Octenoyl-CoA + FADH2 -> Octanoyl-CoA + FAD in the cytosol. Octanoyl-CoA:oxygen 2-oxidoreductase (EC 1.3.3.6, 1.3.99.-, 1.3.99.13), encoded by dalk:DSCA_58830.
- (2E)-Decenoyl-CoA + FADH2 -> Decanoyl-CoA + FAD in the cytosol. Decanoyl-CoA:(acceptor) 2,3-oxidoreductase (EC 1.3.3.6, 1.3.99.-, 1.3.99.13), encoded by dalk:DSCA_58830.

Genes: doa:AXF15_04965, doa:AXF15_04970, doa:AXF15_07760, llj:LG36_1495, dalk:DSCA_58830, cbw:RR42_s3042, dex:HWD60_13890